Transport, periplasmatic in Acinetobacter baumannii 53264 (part 2 of 2)
Subsystem of AGORA2 Acinetobacter baumannii 53264, a genome-scale metabolic model of Acinetobacter baumannii 53264, version 2.01. It holds 305 reactions.

150. Glycylproline diffusion extracellular to periplasm
   Glycylproline [extracellular space] ⇌ Glycylproline [periplasm]

151. Glycyl-L-proline transport via ABC system, periplasmatic
   ATP [cytosol] + Glycylproline [periplasm] + H2O [cytosol] → ADP [cytosol] + Glycylproline [cytosol] + H+ [cytosol] + phosphate [cytosol]

152. Glycyl-L-tyrosine diffusion extracellular to periplasm
   Glycyl-L-tyrosine [extracellular space] ⇌ Glycyl-L-tyrosine [periplasm]

153. Glycyl-L-tyrosine transport via ABC system, periplasmatic
   ATP [cytosol] + Glycyl-L-tyrosine [periplasm] + H2O [cytosol] → ADP [cytosol] + Glycyl-L-tyrosine [cytosol] + H+ [cytosol] + phosphate [cytosol]

154. Glycine diffusion extracellular to periplasm
   Glycine [extracellular space] ⇌ Glycine [periplasm]

155. Glycine Reversible Transport via Proton Symport, periplasmatic
   Glycine [periplasm] + H+ [periplasm] ⇌ Glycine [cytosol] + H+ [cytosol]

156. Water diffusion extracellular to periplasm
   H2O [extracellular space] ⇌ H2O [periplasm]

157. H2O Transport via Diffusion, periplasmatic
   H2O [periplasm] ⇌ H2O [cytosol]

158. Malonate diffusion extracellular to periplasm
   Malonate [extracellular space] ⇌ Malonate [periplasm]

159. Transport of malonate [extraorganism-cytosol](secondary symport), periplasmatic
   Malonate [periplasm] + Sodium [periplasm] ⇌ Malonate [cytosol] + Sodium [cytosol]

160. Hexadecanoate (n-C16:0) diffusion extracellular to periplasm
   Hexadecanoate (n-C16:0) [extracellular space] ⇌ Hexadecanoate (n-C16:0) [periplasm]

161. Hexadecanoate transport via proton symport, periplasmatic
   H+ [periplasm] + Hexadecanoate (n-C16:0) [periplasm] → H+ [cytosol] + Hexadecanoate (n-C16:0) [cytosol]

162. hexanesulfonate diffusion extracellular to periplasm
   hexanesulfonate [extracellular space] ⇌ hexanesulfonate [periplasm]

163. hexanesulfonate transport via ABC system, periplasmatic
   ATP [cytosol] + H2O [cytosol] + hexanesulfonate [periplasm] → ADP [cytosol] + H+ [cytosol] + hexanesulfonate [cytosol] + phosphate [cytosol]

164. Mercury (Hg+2) ABC transporter, periplasmatic
   ATP [cytosol] + H2O [cytosol] + Hg2+ [cytosol] → ADP [cytosol] + H+ [cytosol] + Hg2+ [periplasm] + phosphate [cytosol]

165. Hg2+ diffusion extracellular to periplasm
   Hg2+ [extracellular space] ⇌ Hg2+ [periplasm]

166. L-histidine diffusion extracellular to periplasm
   L-histidine [extracellular space] ⇌ L-histidine [periplasm]

167. Transport of L-Histidine by Y+ Transporter, periplasmatic
   L-histidine [cytosol] ⇌ L-histidine [periplasm]

168. L-histidine transport via ABC system, periplasmatic, EC 3.6.3.21
   ATP [cytosol] + H2O [cytosol] + L-histidine [periplasm] → ADP [cytosol] + H+ [cytosol] + L-histidine [cytosol] + phosphate [cytosol]

169. L histidine transport in via proton symport, periplasmatic
   H+ [periplasm] + L-histidine [periplasm] → H+ [cytosol] + L-histidine [cytosol]

170. Hypoxanthine diffusion extracellular to periplasm
   Hypoxanthine [extracellular space] ⇌ Hypoxanthine [periplasm]

171. Hypoxanthine Transport, periplasmatic
   Hypoxanthine [periplasm] ⇌ Hypoxanthine [cytosol]

172. proton diffusion extracellular to periplasm
   H+ [extracellular space] ⇌ H+ [periplasm]

173. L-isoleucine diffusion extracellular to periplasm
   L-isoleucine [extracellular space] ⇌ L-isoleucine [periplasm]

174. L-isoleucine reversible transport via proton symport, periplasmatic
   H+ [periplasm] + L-isoleucine [periplasm] ⇌ H+ [cytosol] + L-isoleucine [cytosol]

175. Isethionic acid diffusion extracellular to periplasm
   Isethionic acid [extracellular space] ⇌ Isethionic acid [periplasm]

176. isethionate transport via ABC system, periplasmatic
   ATP [cytosol] + H2O [cytosol] + Isethionic acid [periplasm] → ADP [cytosol] + H+ [cytosol] + Isethionic acid [cytosol] + phosphate [cytosol]

177. D-lactate diffusion extracellular to periplasm
   D-lactate [extracellular space] ⇌ D-lactate [periplasm]

178. D-Lactate Transport via Proton Symport, periplasmatic
   H+ [periplasm] + D-lactate [periplasm] ⇌ H+ [cytosol] + D-lactate [cytosol]

179. L-lactate diffusion extracellular to periplasm
   L-lactate [extracellular space] ⇌ L-lactate [periplasm]

180. L-Lactate Reversible Transport via Proton Symport, periplasmatic
   H+ [periplasm] + L-lactate [periplasm] ⇌ H+ [cytosol] + L-lactate [cytosol]

181. L-cysteate(1-) diffusion extracellular to periplasm
   L-cysteate(1-) [extracellular space] ⇌ L-cysteate(1-) [periplasm]

182. L-cysteate transport via ABC system, periplasmatic
   L-cysteate(1-) [periplasm] + ATP [cytosol] + H2O [cytosol] → L-cysteate(1-) [cytosol] + ADP [cytosol] + H+ [cytosol] + phosphate [cytosol]

183. L-leucine diffusion extracellular to periplasm
   L-leucine [extracellular space] ⇌ L-leucine [periplasm]

184. L-leucine reversible transport via proton symport, periplasmatic
   H+ [periplasm] + L-leucine [periplasm] ⇌ H+ [cytosol] + L-leucine [cytosol]

185. L-lysine diffusion extracellular to periplasm
   L-lysine [extracellular space] ⇌ L-lysine [periplasm]

186. L-lysine transport out via proton antiport (cytoplasm to extracellular), periplasmatic
   H+ [periplasm] + L-lysine [cytosol] → H+ [cytosol] + L-lysine [periplasm]

187. Maltose diffusion extracellular to periplasm
   Maltose [extracellular space] ⇌ Maltose [periplasm]

188. maltose transport via PEP:Pyr PTS, periplasmatic
   Maltose [periplasm] + Phosphoenolpyruvate [cytosol] → Maltose 6-phosphate [cytosol] + Pyruvate [cytosol]

189. (S)-malate(2-) diffusion extracellular to periplasm
   L-malate [extracellular space] ⇌ L-malate [periplasm]

190. Malate transport via proton symport (2 H), periplasmatic
   2 H+ [periplasm] + L-malate [periplasm] → 2 H+ [cytosol] + L-malate [cytosol]

191. L-malate reversible transport via proton symport, periplasmatic
   H+ [periplasm] + L-malate [periplasm] ⇌ H+ [cytosol] + L-malate [cytosol]

192. D-Mannose diffusion extracellular to periplasm
   D-Mannose [extracellular space] ⇌ D-Mannose [periplasm]

193. D-mannose transport via PEP:Pyr PTS, periplasmatic
   D-Mannose [periplasm] + Phosphoenolpyruvate [cytosol] → D-Mannose 6-phosphate [cytosol] + Pyruvate [cytosol]

194. methanol diffusion extracellular to periplasm
   methanol [extracellular space] ⇌ methanol [periplasm]

195. Methanol Diffusion, periplasmatic
   methanol [periplasm] ⇌ methanol [cytosol]

196. L-methionyl-L-alanine diffusion extracellular to periplasm
   L-methionyl-L-alanine [extracellular space] ⇌ L-methionyl-L-alanine [periplasm]

197. L-methionyl-L-alanine transport via ABC system, periplasmatic
   ATP [cytosol] + H2O [cytosol] + L-methionyl-L-alanine [periplasm] → ADP [cytosol] + H+ [cytosol] + L-methionyl-L-alanine [cytosol] + phosphate [cytosol]

198. L-methionine-R-sulfoxide diffusion extracellular to periplasm
   L-methionine-R-sulfoxide [extracellular space] ⇌ L-methionine-R-sulfoxide [periplasm]

199. L-methionine R-oxide transport via ABC system, periplasmatic
   ATP [cytosol] + H2O [cytosol] + L-methionine-R-sulfoxide [periplasm] → ADP [cytosol] + H+ [cytosol] + L-methionine-R-sulfoxide [cytosol] + phosphate [cytosol]

200. L-Methionine Sulfoxide diffusion extracellular to periplasm
   L-Methionine Sulfoxide [extracellular space] ⇌ L-Methionine Sulfoxide [periplasm]

201. L-methionine S-oxide transport via ABC system, periplasmatic
   ATP [cytosol] + H2O [cytosol] + L-Methionine Sulfoxide [periplasm] → ADP [cytosol] + H+ [cytosol] + L-Methionine Sulfoxide [cytosol] + phosphate [cytosol]

202. D-Methionine diffusion extracellular to periplasm
   D-Methionine [extracellular space] ⇌ D-Methionine [periplasm]

203. D-methionine transport via ABC system, periplasmatic
   ATP [cytosol] + H2O [cytosol] + D-Methionine [periplasm] → ADP [cytosol] + H+ [cytosol] + D-Methionine [cytosol] + phosphate [cytosol]

204. L-methionine diffusion extracellular to periplasm
   L-methionine [extracellular space] ⇌ L-methionine [periplasm]

205. L-methionine transport via ABC system, periplasmatic
   ATP [cytosol] + H2O [cytosol] + L-methionine [periplasm] → ADP [cytosol] + H+ [cytosol] + L-methionine [cytosol] + phosphate [cytosol]

206. magnesium diffusion extracellular to periplasm
   magnesium [extracellular space] ⇌ magnesium [periplasm]

207. magnesium transport via ABC system, periplasmatic
   ATP [cytosol] + H2O [cytosol] + magnesium [periplasm] → ADP [cytosol] + H+ [cytosol] + magnesium [cytosol] + phosphate [cytosol]

208. magnesium transport in/out via permease (no H+), periplasmatic
   magnesium [cytosol] ⇌ magnesium [periplasm]

209. Menaquinone Secretion/ Uptake (Menaquinone 8), periplasmatic
   Menaquinone 8 [cytosol] ⇌ Menaquinone 8 [periplasm]

210. Menaquinone 8 diffusion extracellular to periplasm
   Menaquinone 8 [extracellular space] ⇌ Menaquinone 8 [periplasm]

211. Mn2+ diffusion extracellular to periplasm
   Mn2+ [extracellular space] ⇌ Mn2+ [periplasm]

212. manganese transport in via proton symport, periplasmatic
   H+ [periplasm] + Mn2+ [periplasm] → H+ [cytosol] + Mn2+ [cytosol]

213. D-Mannitol diffusion extracellular to periplasm
   D-Mannitol [extracellular space] ⇌ D-Mannitol [periplasm]

214. mannitol transport via PEP:Pyr PTS, periplasmatic
   D-Mannitol [periplasm] + Phosphoenolpyruvate [cytosol] → D-Mannitol 1-phosphate [cytosol] + Pyruvate [cytosol]

215. 3-(n-Morpholino)Propanesulfonic Acid diffusion extracellular to periplasm
   3-(n-Morpholino)Propanesulfonic Acid [extracellular space] ⇌ 3-(n-Morpholino)Propanesulfonic Acid [periplasm]

216. MOPS transport via ABC system, periplasmatic
   ATP [cytosol] + H2O [cytosol] + 3-(n-Morpholino)Propanesulfonic Acid [periplasm] → ADP [cytosol] + H+ [cytosol] + 3-(n-Morpholino)Propanesulfonic Acid [cytosol] + phosphate [cytosol]

217. methanesulfonate diffusion extracellular to periplasm
   methanesulfonate [extracellular space] ⇌ methanesulfonate [periplasm]

218. methanesulfonate transport via ABC system (periplasm), periplasmatic
   ATP [cytosol] + H2O [cytosol] + methanesulfonate [periplasm] → ADP [cytosol] + H+ [cytosol] + methanesulfonate [cytosol] + phosphate [cytosol]

219. Sodium diffusion extracellular to periplasm
   Sodium [extracellular space] ⇌ Sodium [periplasm]

220. Nicotinate diffusion extracellular to periplasm
   Nicotinate [extracellular space] ⇌ Nicotinate [periplasm]

221. Uptake of Nicotinic Acid , periplasmatic
   Nicotinate [periplasm] → Nicotinate [cytosol]

222. Nitrosochloramphenicol diffusion extracellular to periplasm
   Nitrosochloramphenicol [extracellular space] ⇌ Nitrosochloramphenicol [periplasm]

223. Nitrosochloramphenicol transport, reversible, hypothetical reaction, periplasmatic
   Nitrosochloramphenicol [periplasm] ⇌ Nitrosochloramphenicol [cytosol]

224. Transport of Ammonium ion, periplasmatic
   Ammonium [periplasm] ⇌ Ammonium [cytosol]

225. Ammonium diffusion extracellular to periplasm
   Ammonium [extracellular space] ⇌ Ammonium [periplasm]

226. Nitrite diffusion extracellular to periplasm
   Nitrite [extracellular space] ⇌ Nitrite [periplasm]

227. Nitrate diffusion extracellular to periplasm
   Nitrate [extracellular space] ⇌ Nitrate [periplasm]

228. nitrate transport via ABC system, periplasmatic, EC 3.6.3.26
   ATP [cytosol] + H2O [cytosol] + Nitrate [periplasm] → ADP [cytosol] + H+ [cytosol] + Nitrate [cytosol] + phosphate [cytosol]

229. nitrate transport in via proton symport, periplasmatic
   H+ [periplasm] + Nitrate [periplasm] → H+ [cytosol] + Nitrate [cytosol]

230. Nitrazepam, Benzalin, Neozepam diffusion extracellular to periplasm
   Nitrazepam, Benzalin, Neozepam [extracellular space] ⇌ Nitrazepam, Benzalin, Neozepam [periplasm]

231. Nitrazepam transport, reversible, hypothetical reaction, periplasmatic
   Nitrazepam, Benzalin, Neozepam [periplasm] ⇌ Nitrazepam, Benzalin, Neozepam [cytosol]

232. O2 transport in via diffusion, periplasmatic
   O2 [periplasm] → O2 [cytosol]

233. O2 diffusion extracellular to periplasm
   O2 [extracellular space] ⇌ O2 [periplasm]

234. octadecanoate (n-C18:0) diffusion extracellular to periplasm
   octadecanoate (n-C18:0) [extracellular space] ⇌ octadecanoate (n-C18:0) [periplasm]

235. Octadecanoate transport via proton symport, periplasmatic
   H+ [periplasm] + octadecanoate (n-C18:0) [periplasm] → H+ [cytosol] + octadecanoate (n-C18:0) [cytosol]

236. Oxalate secretion by diffusion, periplasmatic
   oxalate(2-) [cytosol] → oxalate(2-) [periplasm]

237. oxalate(2-) diffusion extracellular to periplasm
   oxalate(2-) [extracellular space] ⇌ oxalate(2-) [periplasm]

238. phenylacetate diffusion extracellular to periplasm
   phenylacetate [extracellular space] ⇌ phenylacetate [periplasm]

239. phenylacetate transport in via proton symporter, periplasmatic
   H+ [periplasm] + phenylacetate [periplasm] ⇌ H+ [cytosol] + phenylacetate [cytosol]

240. Lead diffusion extracellular to periplasm
   Lead [extracellular space] ⇌ Lead [periplasm]

241. Lead (Pb+2) ABC transporter, periplasmatic
   ATP [cytosol] + H2O [cytosol] + Lead [cytosol] → ADP [cytosol] + H+ [cytosol] + Lead [periplasm] + phosphate [cytosol]

242. Protoheme diffusion extracellular to periplasm
   Protoheme [extracellular space] ⇌ Protoheme [periplasm]

243. Heme transport via ABC system, periplasmatic
   ATP [cytosol] + H2O [cytosol] + Protoheme [periplasm] → ADP [cytosol] + H+ [cytosol] + Protoheme [cytosol] + phosphate [cytosol]

244. L-phenylalanine diffusion extracellular to periplasm
   L-phenylalanine [extracellular space] ⇌ L-phenylalanine [periplasm]

245. L-phenylalanine transport via proton symport, periplasmatic
   H+ [periplasm] + L-phenylalanine [periplasm] → H+ [cytosol] + L-phenylalanine [cytosol]

246. Transport of L-Phenylalanine  via Diffusion, periplasmatic
   L-phenylalanine [periplasm] ⇌ L-phenylalanine [cytosol]

247. keto-phenylpyruvate diffusion extracellular to periplasm
   keto-phenylpyruvate [extracellular space] ⇌ keto-phenylpyruvate [periplasm]

248. Phenylpyruvate transport in via proton symport reversible, periplasmatic
   H+ [periplasm] + keto-phenylpyruvate [periplasm] ⇌ H+ [cytosol] + keto-phenylpyruvate [cytosol]

249. Pimelate diffusion extracellular to periplasm
   Pimelate [extracellular space] ⇌ Pimelate [periplasm]

250. pimelate transport via diffusion, reversible, periplasmatic
   Pimelate [periplasm] ⇌ Pimelate [cytosol]

251. phosphate transport via ABC system, periplasmatic
   ATP [cytosol] + H2O [cytosol] + phosphate [periplasm] → ADP [cytosol] + H+ [cytosol] + 2 phosphate [cytosol]

252. PIt6b irreversible, periplasmatic
   H+ [periplasm] + phosphate [periplasm] → H+ [cytosol] + phosphate [cytosol]

253. PIt7ir, periplasmatic
   3 Sodium [periplasm] + phosphate [periplasm] → 3 Sodium [cytosol] + phosphate [cytosol]

254. hydrogenphosphate diffusion extracellular to periplasm
   phosphate [extracellular space] ⇌ phosphate [periplasm]

255. (R)-Pantothenate diffusion extracellular to periplasm
   (R)-Pantothenate [extracellular space] ⇌ (R)-Pantothenate [periplasm]

256. Pantothenate sodium symporter, periplasmatic
   Sodium [periplasm] + (R)-Pantothenate [periplasm] → Sodium [cytosol] + (R)-Pantothenate [cytosol]

257. Diphosphate export via proton symport, periplasmatic
   H+ [cytosol] + Diphosphate [cytosol] → H+ [periplasm] + Diphosphate [periplasm]

258. Diphosphate diffusion extracellular to periplasm
   Diphosphate [extracellular space] ⇌ Diphosphate [periplasm]

259. L-proline diffusion extracellular to periplasm
   L-proline [extracellular space] ⇌ L-proline [periplasm]

260. Transport of Proline via Pat4, periplasmatic
   L-proline [periplasm] ⇌ L-proline [cytosol]

261. L-proline transport via ABC system, periplasmatic
   ATP [cytosol] + H2O [cytosol] + L-proline [periplasm] → ADP [cytosol] + H+ [cytosol] + phosphate [cytosol] + L-proline [cytosol]

262. L proline transport in via proton symport, periplasmatic
   H+ [periplasm] + L-proline [periplasm] → H+ [cytosol] + L-proline [cytosol]

263. Na+/Proline-L Symporter, periplasmatic
   Sodium [periplasm] + L-proline [periplasm] → Sodium [cytosol] + L-proline [cytosol]

264. Riboflavin diffusion extracellular to periplasm
   Riboflavin [extracellular space] ⇌ Riboflavin [periplasm]

265. riboflavin transport in via proton symport reversible, periplasmatic
   H+ [periplasm] + Riboflavin [periplasm] ⇌ H+ [cytosol] + Riboflavin [cytosol]

266. Salicin diffusion extracellular to periplasm
   Salicin [extracellular space] ⇌ Salicin [periplasm]

267. salicin transport via PEP:Pyr PTS, periplasmatic
   Phosphoenolpyruvate [cytosol] + Salicin [periplasm] → Pyruvate [cytosol] + Salicin 6-phosphate [cytosol]

268. D-glucitol diffusion extracellular to periplasm
   D-glucitol [extracellular space] ⇌ D-glucitol [periplasm]

269. D sorbitol transport via PEPPyr PTS, periplasmatic
   Phosphoenolpyruvate [cytosol] + D-glucitol [periplasm] → Pyruvate [cytosol] + D-Sorbitol 6-phosphate [cytosol]

270. D-serine diffusion extracellular to periplasm
   D-serine [extracellular space] ⇌ D-serine [periplasm]

271. d_Serine transport via proton symport, periplasmatic
   H+ [periplasm] + D-serine [periplasm] ⇌ H+ [cytosol] + D-serine [cytosol]

272. L-serine diffusion extracellular to periplasm
   L-serine [extracellular space] ⇌ L-serine [periplasm]

273. L-serine reversible transport via proton symport, periplasmatic
   H+ [periplasm] + L-serine [periplasm] ⇌ H+ [cytosol] + L-serine [cytosol]

274. sulfate diffusion extracellular to periplasm
   sulfate [extracellular space] ⇌ sulfate [periplasm]

275. sulfate transport in via proton symport, periplasmatic
   H+ [periplasm] + sulfate [periplasm] ⇌ H+ [cytosol] + sulfate [cytosol]

276. sulfate transport via ABC system, periplasmatic, EC 3.6.3.25
   ATP [cytosol] + H2O [cytosol] + sulfate [periplasm] → ADP [cytosol] + H+ [cytosol] + phosphate [cytosol] + sulfate [cytosol]

277. Spermidine diffusion extracellular to periplasm
   Spermidine [extracellular space] ⇌ Spermidine [periplasm]

278. spermidine transport via ABC system, periplasmatic, EC 3.6.3.31
   ATP [cytosol] + H2O [cytosol] + Spermidine [periplasm] → ADP [cytosol] + H+ [cytosol] + phosphate [cytosol] + Spermidine [cytosol]

279. Succinate diffusion extracellular to periplasm
   Succinate [extracellular space] ⇌ Succinate [periplasm]

280. succinate transport via proton symport (2 H), periplasmatic
   2 H+ [periplasm] + Succinate [periplasm] → 2 H+ [cytosol] + Succinate [cytosol]

281. Succinate transport via diffusion, periplasmatic
   Succinate [cytosol] ⇌ Succinate [periplasm]

282. Sucrose diffusion extracellular to periplasm
   Sucrose [extracellular space] ⇌ Sucrose [periplasm]

283. sucrose transport via PEP:Pyr PTS, periplasmatic
   Phosphoenolpyruvate [cytosol] + Sucrose [periplasm] → Pyruvate [cytosol] + Sucrose 6-phosphate [cytosol]

284. sulfoacetate diffusion extracellular to periplasm
   sulfoacetate [extracellular space] ⇌ sulfoacetate [periplasm]

285. sulfoacetate transport via ABC system, periplasmatic
   ATP [cytosol] + H2O [cytosol] + sulfoacetate [periplasm] → ADP [cytosol] + H+ [cytosol] + phosphate [cytosol] + sulfoacetate [cytosol]

286. Taurine diffusion extracellular to periplasm
   Taurine [extracellular space] ⇌ Taurine [periplasm]

287. taurine transport via ABC system, periplasmatic, EC 3.6.3.36
   ATP [cytosol] + H2O [cytosol] + Taurine [periplasm] → ADP [cytosol] + H+ [cytosol] + phosphate [cytosol] + Taurine [cytosol]

288. Thiamin diffusion extracellular to periplasm
   Thiamin [extracellular space] ⇌ Thiamin [periplasm]

289. Thiamine Transport in via Proton Antiport, periplasmatic
   H+ [cytosol] + Thiamin [periplasm] ⇌ H+ [periplasm] + Thiamin [cytosol]

290. Trehalose diffusion extracellular to periplasm
   Trehalose [extracellular space] ⇌ Trehalose [periplasm]

291. trehalose transport via PEP:Pyr PTS, periplasmatic, EC 2.7.1.69
   Phosphoenolpyruvate [cytosol] + Trehalose [periplasm] → Pyruvate [cytosol] + alpha,alpha-Trehalose 6-phosphate [cytosol]

292. L-tryptophan diffusion extracellular to periplasm
   L-tryptophan [extracellular space] ⇌ L-tryptophan [periplasm]

293. L-tryptophan reversible transport via proton symport, periplasmatic
   H+ [periplasm] + L-tryptophan [periplasm] ⇌ H+ [cytosol] + L-tryptophan [cytosol]

294. thiosulfate(2-) diffusion extracellular to periplasm
   thiosulfate(2-) [extracellular space] ⇌ thiosulfate(2-) [periplasm]

295. thiosulfate transport via ABC system, periplasmatic, EC 3.6.3.25
   ATP [cytosol] + H2O [cytosol] + thiosulfate(2-) [periplasm] → ADP [cytosol] + H+ [cytosol] + phosphate [cytosol] + thiosulfate(2-) [cytosol]

296. tetradecanoate (n-C14:0) diffusion extracellular to periplasm
   tetradecanoate (n-C14:0) [extracellular space] ⇌ tetradecanoate (n-C14:0) [periplasm]

297. Tetradecanoate transport via proton symport, periplasmatic
   H+ [periplasm] + tetradecanoate (n-C14:0) [periplasm] → H+ [cytosol] + tetradecanoate (n-C14:0) [cytosol]

298. L-tyrosine diffusion extracellular to periplasm
   L-tyrosine [extracellular space] ⇌ L-tyrosine [periplasm]

299. L-tyrosine reversible transport via proton symport, periplasmatic
   H+ [periplasm] + L-tyrosine [periplasm] ⇌ H+ [cytosol] + L-tyrosine [cytosol]

300. uracil diffusion extracellular to periplasm
   uracil [extracellular space] ⇌ uracil [periplasm]

301. uracil transport in via proton symport, periplasmatic
   H+ [periplasm] + uracil [periplasm] → H+ [cytosol] + uracil [cytosol]

302. L-valine diffusion extracellular to periplasm
   L-valine [extracellular space] ⇌ L-valine [periplasm]

303. L-valine reversible transport via proton symport, periplasmatic
   H+ [periplasm] + L-valine [periplasm] ⇌ H+ [cytosol] + L-valine [cytosol]

304. Xanthine diffusion extracellular to periplasm
   Xanthine [extracellular space] ⇌ Xanthine [periplasm]

305. xanthine transport in via proton symport, periplasmatic
   H+ [periplasm] + Xanthine [periplasm] → H+ [cytosol] + Xanthine [cytosol]